EMBL GEMs Wolbachia endosymbiont of Drosophila melanogaster wMel: Citric Acid Cycle
Organism: Wolbachia endosymbiont of Drosophila melanogaster wMel
8 reactions and 7 genes.
The model file names no subsystems; reactions are grouped by the subsystem or pathway that their identifiers have in BiGG, VMH, KEGG or MetaCyc, so a group may be only a fragment of its pathway.

reaction | equation | compartment | EC | gene rule | PMID
AKGDb: Oxoglutarate dehydrogenase (dihydrolipoamide S-succinyltransferase) | CoA + S Succinyldihydrolipoamide → Succinyl-CoA + Dihydrolipoamide | cytosol | 2.3.1.61 | odhB | -
SUCOAS: Succinyl-CoA synthetase (ADP-forming) | ATP + CoA + Succinate ⇌ ADP + Phosphate + Succinyl-CoA | cytosol | 6.2.1.5 | sucD and sucC | -
FUM: Fumarase | Fumarate + H2O ⇌ L-Malate | cytosol | 4.2.1.2 | fumC | -
MDH: Malate dehydrogenase | L-Malate + NAD+ ⇌ H+ + NADH + Oxaloacetate | cytosol | 1.1.1.37 | mdh | -
CS: Citrate synthase | Acetyl-CoA + H2O + Oxaloacetate → Citrate + CoA + H+ | cytosol | 2.3.3.3 | QL052_RS05685 | -
ACONT: Aconitase | Citrate ⇌ Isocitrate | cytosol | 4.2.1.3 | acnA | -
ACONTb: Aconitase (half-reaction B, Isocitrate hydro-lyase) | Cis-Aconitate + H2O ⇌ Isocitrate | cytosol | 4.2.1.3 | acnA | -
ACONTa: Aconitase (half-reaction A, Citrate hydro-lyase) | Citrate ⇌ Cis-Aconitate + H2O | cytosol | 4.2.1.3 | acnA | -

Genes: acnA, odhB, QL052_RS05685, fumC, mdh, sucD, sucC